One subsystem of Path2Models BMID000000140417, a genome-scale metabolic model of Oceanithermus profundus (strain DSM 14977 / NBRC 100410 / VKM B-2274 / 506): 75 reactions and 72 genes.
The model assigns no subsystems; reactions are grouped by the KEGG pathway of their KEGG reaction, so a group may be only a fragment of its pathway. Arrows are two-way because the pipeline did not curate directions.

- UDP + ADP <=> ATP + UMP(2-) in the intracellular. ATP:UMP phosphotransferase (EC 2.7.4.14, 2.7.4.22, 2.7.4.25, 2.7.4.4), encoded by Ocepr_1094 or Ocepr_1777 or MetaCyc_GH5I_1113_MONOMER or MetaCyc_GH5I_1813_MONOMER.
- uracil + 5-phosphoribosyl diphosphate <=> diphosphate(3-) + UMP(2-) in the intracellular. UMP:diphosphate phospho-alpha-D-ribosyltransferase (EC 2.4.2.9), encoded by Ocepr_0717 or Ocepr_0968 or MetaCyc_GH5I_731_MONOMER or MetaCyc_GH5I_985_MONOMER.
- orotate + 5-phosphoribosyl diphosphate <=> diphosphate(3-) + orotidine 5'-phosphate(3-) in the intracellular. Orotidine-5'-phosphate:diphosphate phospho-alpha-D-ribosyl-transferase (EC 2.4.2.10), encoded by Ocepr_1428 or MetaCyc_GH5I_1459_MONOMER.
- H(+) + orotidine 5'-phosphate(3-) <=> CO(2) + UMP(2-) in the intracellular. orotidine-5'-phosphate carboxy-lyase (UMP-forming) (EC 4.1.1.23), encoded by Ocepr_1429 or MetaCyc_GH5I_1460_MONOMER.
- H(+) + ADP + UMP(2-) <=> uridine + ATP in the intracellular. ATP:uridine 5'-phosphotransferase (EC 2.7.1.48), encoded by Ocepr_0819 or MetaCyc_GH5I_834_MONOMER.
- 2 H(+) + UDP + UMP(2-) <=> UTP (3-) + uridine in the intracellular. UTP:uridine 5'-phosphotransferase (EC 2.7.1.48), encoded by Ocepr_0819.
- H(+) + uridine + GTP <=> H(+) + GDP(2-) + UMP(2-) in the intracellular. GTP:uridine 5'-phosphotransferase (EC 2.7.1.48), encoded by Ocepr_0819 or MetaCyc_GH5I_834_MONOMER.
- H(+) + cytidine + GTP <=> H(+) + GDP(2-) + CMP in the intracellular. GTP:cytidine 5'-phosphotransferase (EC 2.7.1.-, 2.7.1.48), encoded by Ocepr_0819.
- 2 H(+) + UMP(2-) + IDP <=> uridine + ITP(3-) in the intracellular. ITP:uridine 5'-phosphotransferase (EC 2.7.1.48), encoded by Ocepr_0819.
- 2 H(+) + CMP + IDP <=> cytidine + ITP(3-) in the intracellular. ITP:cytidine 5'-phosphotransferase (EC 2.7.1.48), encoded by Ocepr_0819.
- H(+) + CMP + ADP <=> ATP + cytidine in the intracellular. ATP:cytidine 5'-phosphotransferase (EC 2.7.1.-, 2.7.1.48, 2.7.1.76), encoded by Ocepr_0819.
- 2 H(+) + UDP + CMP <=> UTP (3-) + cytidine in the intracellular. UTP:cytidine 5'-phosphotransferase (EC 2.7.1.48), encoded by Ocepr_0819.
- H(+) + CMP + dADP <=> dATP + cytidine in the intracellular. dATP:cytidine 5'-phosphotransferase (EC 2.7.1.48), encoded by Ocepr_0819.
- 2 H(+) + CMP + dGDP <=> cytidine + dGTP(3-) in the intracellular. dGTP:cytidine 5'-phosphotransferase (EC 2.7.1.48), encoded by Ocepr_0819.
- 2 H(+) + dTDP + CMP <=> cytidine + dTTP(3-) in the intracellular. dTTP:cytidine 5'-phosphotransferase (EC 2.7.1.48), encoded by Ocepr_0819.
- 2 H(+) + CMP + dCDP <=> cytidine + dCTP(3-) in the intracellular. dCTP:cytidine 5'-phosphotransferase (EC 2.7.1.48), encoded by Ocepr_0819.
- 2 H(+) + CMP + dUDP <=> cytidine + dUTP(3-) in the intracellular. dUTP:cytidine 5'-phosphotransferase (EC 2.7.1.48), encoded by Ocepr_0819.
- H2O + CMP <=> cytidine + phosphate in the intracellular. Cytidine-5'-monophosphate phosphohydrolase (EC 3.1.3.1, 3.1.3.2, 3.1.3.5), encoded by Ocepr_0137.
- H(+) + H2O + cytidine <=> NH4(+) + uridine in the intracellular. Cytidine aminohydrolase (EC 3.5.4.5), encoded by Ocepr_1199 or MetaCyc_GH5I_1220_MONOMER.
- H(+) + H2O + CTP(3-) <=> UTP (3-) + NH4(+) in the intracellular. CTP aminohydrolase (EC 3.5.4.13), encoded by Ocepr_0256 or Ocepr_2253.
- 2 H(+) + CTP(3-) + ADP + phosphate <=> UTP (3-) + NH4(+) + ATP in the intracellular. UTP:ammonia ligase (ADP-forming) (EC 6.3.4.2), encoded by Ocepr_0949.
- H(+) + H2O + dCTP(3-) <=> NH4(+) + dUTP(3-) in the intracellular. dCTP aminohydrolase (EC 3.5.4.13, 3.5.4.14), encoded by Ocepr_0256 or Ocepr_2253 or MetaCyc_GH5I_259_MONOMER or MetaCyc_GH5I_2308_MONOMER.
- 2 H(+) + dUDP + UMP(2-) <=> uridine + dUTP(3-) in the intracellular. dUTP:uridine 5'-phosphotransferase (EC 2.7.1.48), encoded by Ocepr_0819.
- H(+) + ATP + dUDP <=> dUTP(3-) + ADP in the intracellular. ATP:dUDP phosphotransferase (EC 2.7.4.6), encoded by Ocepr_2116 or MetaCyc_GH5I_2163_MONOMER.
- H2O + dUTP(3-) <=> H(+) + diphosphate(3-) + dUMP in the intracellular. dUTP nucleotidohydrolase (EC 3.6.1.19, 3.6.1.23), encoded by Ocepr_0524 or Ocepr_1914 or MetaCyc_GH5I_2308_MONOMER.
- H(+) + (6R)-5,10-methylenetetrahydrofolate + dUMP + NADPH <=> dTMP + NADP(+) + (6S)-5,6,7,8-tetrahydrofolate in the intracellular. 5,10-methylenetetrahydrofolate,NADPH:dUMP C-methyltransferase (EC 2.1.1.148), encoded by Ocepr_1015 or Ocepr_2273 or MetaCyc_GH5I_1032_MONOMER or MetaCyc_GH5I_2328_MONOMER.
- dTDP + ADP <=> dTMP + ATP in the intracellular. ATP:dTMP phosphotransferase (EC 2.7.4.12, 2.7.4.9), encoded by Ocepr_1564 or MetaCyc_GH5I_1599_MONOMER.
- H2O + dTMP <=> thymidine + phosphate in the intracellular. Thymidylate 5'-phosphohydrolase (EC 3.1.3.35, 3.1.3.5), encoded by Ocepr_0137.
- H(+) + dTMP + ADP <=> ATP + thymidine in the intracellular. ATP:thymidine 5'-phosphotransferase (EC 2.7.1.21), encoded by Ocepr_0920 or MetaCyc_GH5I_936_MONOMER.
- thymidine + phosphate <=> thymine + 2-deoxy-alpha-D-ribose 1-phosphate(2-) in the intracellular. thymidine:phosphate deoxy-alpha-D-ribosyltransferase (EC 2.4.2.2, 2.4.2.4), encoded by MetaCyc_GH5I_463_MONOMER.
- 2'-deoxyuridine + phosphate <=> uracil + 2-deoxy-alpha-D-ribose 1-phosphate(2-) in the intracellular. deoxyuridine:orthophosphate 2-deoxy-D-ribosyltransferase (EC 2.4.2.1, 2.4.2.2, 2.4.2.23, 2.4.2.4), encoded by Ocepr_0785 or Ocepr_0836 or MetaCyc_GH5I_463_MONOMER.
- H2O + pseudouridine 5'-phosphate(2-) <=> uracil + D-ribose 5-phosphate in the intracellular. uracil hydro-lyase (adding D-ribose 5-phosphate;pseudouridine-5'-phosphate-forming) (EC 3.2.-.-, 4.2.1.70), encoded by Ocepr_1918 or MetaCyc_GH5I_2058_MONOMER.
- H(+) + H2O + cytosine <=> NH4(+) + uracil in the intracellular. Cytosine aminohydrolase (EC 3.5.4.1), no gene assigned.
- H(+) + H2O + 2'-deoxycytidine <=> NH4(+) + 2'-deoxyuridine in the intracellular. Deoxycytidine aminohydrolase (EC 3.5.4.14, 3.5.4.5), encoded by Ocepr_1199.
- H(+) + dUMP + ADP <=> ATP + 2'-deoxyuridine in the intracellular. ATP:deoxyuridine 5'-phosphotransferase (EC 2.7.1.21, 2.7.1.76), encoded by Ocepr_0920 or MetaCyc_GH5I_936_MONOMER.
- uridine + phosphate <=> uracil + alpha-D-ribose 1-phosphate(2-) in the intracellular. Uridine:phosphate alpha-D-ribosyltransferase (EC 2.4.2.2, 2.4.2.3), encoded by MetaCyc_GH5I_800_MONOMER.
- cytidine + phosphate <=> alpha-D-ribose 1-phosphate(2-) + cytosine in the intracellular. Cytidine:orthophosphate alpha-D-ribosyltransferase (EC 2.4.2.2), encoded by Ocepr_0456.
- H2O + cytidine <=> beta-D-ribose + cytosine in the intracellular. Cytidine ribohydrolase (EC 3.2.2.1, 3.2.2.3, 3.2.2.8), encoded by Ocepr_0456.
- (6R)-5,10-methylenetetrahydrofolate + dUMP <=> dTMP + dihydrofolate(2-) in the intracellular. 5,10-Methylenetetrahydrofolate:dUMP C-methyltransferase (EC 2.1.1.45), no gene assigned.
- H(+) + thioredoxin disulfide + NADPH <=> thioredoxin + NADP(+) in the intracellular. NADPH:oxidized-thioredoxin oxidoreductase (EC 1.6.4.5, 1.8.1.9), encoded by Ocepr_0887 or Ocepr_0953 or Ocepr_2131 or MetaCyc_GH5I_2181_MONOMER.
- thioredoxin + UDP <=> thioredoxin disulfide + H2O + dUDP in the intracellular. 2'-Deoxyuridine 5'-diphosphate:oxidized-thioredoxin 2'-oxidoreductase (EC 1.17.4.1), encoded by Ocepr_1486 or MetaCyc_GH5I_1519_MONOMER or MetaCyc_GH5I_2322_MONOMER.
- dUDP + ADP <=> dUMP + ATP in the intracellular. ATP:dUMP phosphotransferase (EC 2.7.4.14, 2.7.4.22, 2.7.4.25, 2.7.4.4, 2.7.4.9, 2.7.4.-), encoded by Ocepr_1564.
- thioredoxin + CDP <=> thioredoxin disulfide + H2O + dCDP in the intracellular. 2'-Deoxycytidine diphosphate:oxidized-thioredoxin 2'-oxidoreductase (EC 1.17.4.1), encoded by Ocepr_1486 or MetaCyc_GH5I_1519_MONOMER.
- 2 H(+) + dCDP + UMP(2-) <=> uridine + dCTP(3-) in the intracellular. dCTP:uridine 5'-phosphotransferase (EC 2.7.1.48), encoded by Ocepr_0819.
- H(+) + ATP + dCDP <=> dCTP(3-) + ADP in the intracellular. ATP:dCDP phosphotransferase (EC 2.7.4.6), encoded by Ocepr_2116 or MetaCyc_GH5I_2163_MONOMER.
- diphosphate(3-) + DNA <=> dCTP(3-) + DNA in the intracellular. Deoxycytidine triphosphate:DNA deoxynucleotidyltransferase (DNA-directed) (EC 2.7.7.7), encoded by Ocepr_0002 or Ocepr_0299 or Ocepr_0815 or Ocepr_1055 or Ocepr_1454 or Ocepr_1852 or Ocepr_2049 or Ocepr_2295.
- diphosphate(3-) + DNA <=> dTTP(3-) + DNA in the intracellular. deoxythymidine triphosphate:DNA deoxynucleotidyltransferase (DNA-directed) (EC 2.7.7.7), encoded by Ocepr_0002 or Ocepr_0299 or Ocepr_0815 or Ocepr_1055 or Ocepr_1454 or Ocepr_1852 or Ocepr_2049 or Ocepr_2295.
- 2 H(+) + dTDP + UMP(2-) <=> uridine + dTTP(3-) in the intracellular. dTTP:uridine 5'-phosphotransferase (EC 2.7.1.48), encoded by Ocepr_0819.
- H(+) + dTDP + ATP <=> dTTP(3-) + ADP in the intracellular. ATP:dTDP phosphotransferase (EC 2.7.4.6), encoded by Ocepr_2116 or MetaCyc_GH5I_2163_MONOMER.
- H(+) + dADP + UMP(2-) <=> dATP + uridine in the intracellular. dATP:uridine 5'-phosphotransferase (EC 2.7.1.48), encoded by Ocepr_0819.
- 2 H(+) + dGDP + UMP(2-) <=> uridine + dGTP(3-) in the intracellular. dGTP:uridine 5'-phosphotransferase (EC 2.7.1.48), encoded by Ocepr_0819.
- H2O + UMP(2-) <=> uridine + phosphate in the intracellular. Uridine 5'-monophosphate phosphohydrolase (EC 3.1.3.1, 3.1.3.2, 3.1.3.25, 3.1.3.31, 3.1.3.5, 3.1.4.16), encoded by Ocepr_0137.
- dCDP + ADP <=> dCMP(2-) + ATP in the intracellular. ATP:dCMP phosphotransferase (EC 2.7.4.14, 2.7.4.25, 2.7.4.-), encoded by Ocepr_1777 or MetaCyc_GH5I_1813_MONOMER.
- H2O + dCMP(2-) <=> 2'-deoxycytidine + phosphate in the intracellular. 2'-Deoxycytidine 5'-monophosphate phosphohydrolase (EC 3.1.3.-, 3.1.3.5), encoded by Ocepr_0137.
- H2O + dCDP <=> H(+) + dCMP(2-) + phosphate in the intracellular. dCDP nucleotidohydrolase (EC 3.6.1.12, 3.6.1.15, 3.6.1.19, 3.6.1.6, 3.6.1.9), encoded by Ocepr_1777.
- diphosphate(3-) + A 3'-phosphopolynucleotide <=> UTP (3-) + A 3'-phosphopolynucleotide in the intracellular. UTP:RNA uridylyltransferase (EC 2.7.7.48, 2.7.7.52, 2.7.7.6), encoded by Ocepr_0625 or Ocepr_0626 or Ocepr_1489 or Ocepr_1600.
- UDP + A 3'-phosphopolynucleotide <=> A 3'-phosphopolynucleotide + phosphate in the intracellular. polyribonucleotide:phosphate uridylyltransferase (EC 2.7.7.8), encoded by Ocepr_1686.
- A 3'-phosphopolynucleotide + CTP(3-) <=> diphosphate(3-) + A 3'-phosphopolynucleotide in the intracellular. CTP:RNA cytidylyltransferase (DNA-directed) (EC 2.7.7.48, 2.7.7.6), encoded by Ocepr_0625 or Ocepr_0626 or Ocepr_1489 or Ocepr_1600.
- CDP + A 3'-phosphopolynucleotide <=> A 3'-phosphopolynucleotide + phosphate in the intracellular. polyribonucleotide:phosphate cytidylyltransferase (EC 2.7.7.8), encoded by Ocepr_1686.
- H(+) + diphosphate(3-) + UMP(2-) <=> UTP (3-) + H2O in the intracellular. Uridine triphosphate pyrophosphohydrolase (EC 3.1.3.31, 3.1.4.1, 3.6.1.19, 3.6.1.23, 3.6.1.8, 3.6.1.9), encoded by Ocepr_0524 or Ocepr_1914.
- H(+) + UDP + ATP <=> UTP (3-) + ADP in the intracellular. ATP:UDP phosphotransferase (EC 2.7.4.6), encoded by Ocepr_2116.
- 2 H(+) + CTP(3-) + ADP + L-glutamate + phosphate <=> UTP (3-) + H2O + ATP + L-glutamine zwitterion in the intracellular. UTP:L-glutamine amido-ligase (ADP-forming) (EC 6.3.4.2), encoded by Ocepr_0949 or MetaCyc_GH5I_965_MONOMER.
- H2O + 2 ATP + L-glutamine zwitterion + bicarbonate <=> 2 H(+) + carbamoyl phosphate(2-) + 2 ADP + L-glutamate + phosphate in the intracellular. hydrogen-carbonate:L-glutamine amido-ligase (ADP-forming, carbamate-phosphorylating) (EC 6.3.5.5), encoded by Ocepr_0773 or Ocepr_1330 or MetaCyc_GH5I_1360_MONOMER or MetaCyc_GH5I_788_MONOMER.
- H(+) + N-carbamoyl-L-aspartate(2-) + phosphate <=> carbamoyl phosphate(2-) + L-aspartate(1-) in the intracellular. carbamoyl-phosphate:L-aspartate carbamoyltransferase (EC 2.1.3.2), encoded by Ocepr_0967 or MetaCyc_GH5I_984_MONOMER.
- H(+) + H(+) + UDP + phosphate <=> UTP (3-) + H2O in the intracellular. UTP phosphohydrolase (EC 3.1.3.31, 3.1.3.8, 3.6.1.15, 3.6.1.28, 3.6.1.3, 3.6.1.39, 3.6.1.5, 3.6.1.6, 3.6.1.9, 3.6.3.44, 3.6.4.1, 3.6.4.12, 3.6.4.13, 3.6.4.2, 3.6.4.8, 3.6.4.9), no gene assigned.
- UDP + H2O <=> H(+) + UMP(2-) + phosphate in the intracellular. UDP phosphohydrolase (EC 3.1.3.31, 3.6.1.15, 3.6.1.22, 3.6.1.42, 3.6.1.5, 3.6.1.6, 3.6.1.9, 3.6.4.9), no gene assigned.
- orotate + succinate(2-) <=> (S)-dihydroorotate + fumarate(2-) in the intracellular. (S)-dihydroorotate:fumarate oxidoreductase (EC 1.3.98.1), encoded by Ocepr_0964 or MetaCyc_GH5I_981_MONOMER.
- H2O + (S)-dihydroorotate <=> H(+) + N-carbamoyl-L-aspartate(2-) in the intracellular. (S)-dihydroorotate amidohydrolase (EC 3.5.2.3), encoded by Ocepr_0966 or MetaCyc_GH5I_983_MONOMER.
- orotate + a quinol <=> a quinone + (S)-dihydroorotate in the intracellular. (S)-dihydroorotate:quinone oxidoreductase (EC 1.3.5.2), encoded by Ocepr_0964.
- H(+) + NADH(2-) + orotate <=> (S)-dihydroorotate + NAD(+) in the intracellular. (S)-dihydroorotate:NAD+ oxidoreductase (EC 1.3.1.14, 1.3.3.2, 1.3.99.11), encoded by Ocepr_0964.
- H(+) + pseudouridine 5'-phosphate(2-) + ADP <=> ATP + pseudouridine in the intracellular. ATP:pseudouridine 5'-phosphotransferase (EC 2.7.1.83), no gene assigned.
- H(+) + CDP + ATP <=> CTP(3-) + ADP in the intracellular. ATP:CDP phosphotransferase (EC 2.7.4.3, 2.7.4.6), encoded by Ocepr_2116 or MetaCyc_GH5I_2163_MONOMER.
- H2O + CTP(3-) <=> H(+) + CDP + phosphate in the intracellular. CTP phosphohydrolase (EC 3.1.3.2, 3.1.3.8, 3.1.4.16, 3.1.4.37, 3.6.1.15, 3.6.1.28, 3.6.1.3, 3.6.1.5, 3.6.1.6, 3.6.1.9, 3.6.3.44, 3.6.4.1, 3.6.4.12, 3.6.4.13, 3.6.4.2, 3.6.4.8, 3.6.4.9), no gene assigned.
- CDP + ADP <=> ATP + CMP in the intracellular. ATP:CMP phosphotransferase (EC 2.7.4.14, 2.7.4.25, 2.7.4.3), encoded by Ocepr_1777 or MetaCyc_GH5I_1813_MONOMER.
- H2O + CDP <=> H(+) + CMP + phosphate in the intracellular. CDP phosphohydrolase (EC 3.1.3.2, 3.1.3.31, 3.1.4.16, 3.1.4.37, 3.6.1.15, 3.6.1.5, 3.6.1.6, 3.6.1.9, 3.6.4.9), no gene assigned.

Genes: Ocepr_1486, MetaCyc_GH5I_1519_MONOMER, MetaCyc_GH5I_2322_MONOMER, Ocepr_1094, Ocepr_1777, MetaCyc_GH5I_1113_MONOMER, MetaCyc_GH5I_1813_MONOMER, Ocepr_1015, Ocepr_2273, MetaCyc_GH5I_1032_MONOMER, MetaCyc_GH5I_2328_MONOMER, Ocepr_0773, Ocepr_1330, MetaCyc_GH5I_1360_MONOMER, MetaCyc_GH5I_788_MONOMER, Ocepr_0967, MetaCyc_GH5I_984_MONOMER, Ocepr_0966, MetaCyc_GH5I_983_MONOMER, Ocepr_0964, MetaCyc_GH5I_981_MONOMER, Ocepr_1428, MetaCyc_GH5I_1459_MONOMER, Ocepr_1686, Ocepr_0625, Ocepr_0626, Ocepr_1489, Ocepr_1600, Ocepr_2116, Ocepr_0256, Ocepr_2253, Ocepr_0949, MetaCyc_GH5I_965_MONOMER, Ocepr_0717, Ocepr_0968, MetaCyc_GH5I_731_MONOMER, MetaCyc_GH5I_985_MONOMER, Ocepr_0819, MetaCyc_GH5I_834_MONOMER, Ocepr_0137, MetaCyc_GH5I_2163_MONOMER, Ocepr_1199, MetaCyc_GH5I_1220_MONOMER, Ocepr_0456, Ocepr_0887, Ocepr_0953, Ocepr_2131, MetaCyc_GH5I_2181_MONOMER, MetaCyc_GH5I_259_MONOMER, MetaCyc_GH5I_2308_MONOMER, Ocepr_0002, Ocepr_0299, Ocepr_0815, Ocepr_1055, Ocepr_1454, Ocepr_1852, Ocepr_2049, Ocepr_2295, Ocepr_1564, Ocepr_0920, MetaCyc_GH5I_936_MONOMER, Ocepr_0785, Ocepr_0836, MetaCyc_GH5I_463_MONOMER, MetaCyc_GH5I_1599_MONOMER, Ocepr_1429, MetaCyc_GH5I_1460_MONOMER, Ocepr_0524, Ocepr_1914, Ocepr_1918, MetaCyc_GH5I_2058_MONOMER, MetaCyc_GH5I_800_MONOMER

Subsystem: Pyrimidine metabolism